Metabolic pathways - Brucella pseudintermedia (part 3 of 8)
KEGG pathway bpsn01100
Organism: Brucella pseudintermedia (Prokaryotes > Bacteria > Alphaproteobacteria > Brucella)
The steps and any description are KEGG's general ones. This genome's genes are matched to them by orthology.

## Leucine biosynthesis, 2-oxoisovalerate => 2-oxoisocaproate (module M00432, complete in this genome)
Step 3: (2R,3S)-3-Isopropylmalate <=> 4-Methyl-2-oxopentanoate. (2R,3S)-3-Isopropylmalate + NAD+ <=> (2S)-2-Isopropyl-3-oxosuccinate + NADH + H+ (R04426, EC 1.1.1.85). Catalysed by 3-isopropylmalate dehydrogenase: leuB (NIK97_14355). Then: 4-Methyl-2-oxopentanoate + CO2 <=> (2S)-2-Isopropyl-3-oxosuccinate (R01652). Non-enzymatic.

## Fatty acid biosynthesis, initiation (module M00082, complete in this genome)
Step 1: Acetyl-CoA <=> Malonyl-CoA. ATP + Acetyl-CoA + HCO3- <=> ADP + Orthophosphate + Malonyl-CoA (R00742, EC 6.4.1.2). Catalysed by acetyl-CoA carboxylase, biotin carboxylase subunit: accC (NIK97_02245); acetyl-CoA carboxylase carboxyl transferase subunit alpha: NIK97_08570; acetyl-CoA carboxylase carboxyl transferase subunit beta: accD (NIK97_08890); acetyl-CoA carboxylase biotin carboxyl carrier protein: accB (NIK97_02250).
Step 2: Malonyl-CoA <=> Malonyl-[acyl-carrier protein]. Malonyl-CoA + Acyl-carrier protein <=> CoA + Malonyl-[acyl-carrier protein] (R01626, EC 2.3.1.39). Catalysed by [acyl-carrier-protein] S-malonyltransferase: fabD (NIK97_11770).
Step 3: From the substrate of step 1: Acetyl-CoA <=> Acetyl-[acyl-carrier protein]. Reaction R01624. No gene is listed for this step.
Step 4: Acetyl-[acyl-carrier protein] + Malonyl-[acyl-carrier protein] <=> Acetoacetyl-[acp]. Reaction R04355 (fabB, NIK97_01990, NIK97_01995, fabF), as in step 1 of module M00083.
- Alternative to steps 3-4: Acetyl-CoA + Malonyl-[acyl-carrier protein] <=> Acetoacetyl-[acp]. Acetyl-CoA + Malonyl-[acyl-carrier protein] <=> Acetoacetyl-[acp] + CoA + CO2 (R10707, EC 2.3.1.180). Catalysed by 3-oxoacyl-[acyl-carrier-protein] synthase III: NIK97_01340.

## dTDP-L-Rha biosynthesis, Glc-1P => dTDP-L-Rha (module M00793, complete in this genome)
Step 1: D-Glucose 1-phosphate <=> dTDP-glucose. dTTP + D-Glucose 1-phosphate <=> Diphosphate + dTDP-glucose (R02328, EC 2.7.7.24). Catalysed by glucose-1-phosphate thymidylyltransferase: rfbA (NIK97_00220).
Step 2: dTDP-glucose <=> dTDP-4-oxo-6-deoxy-D-glucose. dTDP-glucose <=> dTDP-4-oxo-6-deoxy-D-glucose + H2O (R06513, EC 4.2.1.46). Catalysed by dTDP-glucose 4,6-dehydratase: rfbB (NIK97_00230).
Step 3: dTDP-4-oxo-6-deoxy-D-glucose <=> dTDP-4-dehydro-beta-L-rhamnose (R06514, EC 5.1.3.13). Catalysed by dTDP-4-dehydrorhamnose 3,5-epimerase: rfbC (NIK97_00225), rfbC (NIK97_13925).
Step 4: dTDP-4-dehydro-beta-L-rhamnose <=> dTDP-L-rhamnose. dTDP-L-rhamnose + NADP+ <=> dTDP-4-dehydro-beta-L-rhamnose + NADPH + H+ (R02777, EC 1.1.1.133). Catalysed by dTDP-4-dehydrorhamnose reductase: rfbD (NIK97_00235).

## Lipoic acid biosynthesis, plants and bacteria, octanoyl-ACP => dihydrolipoyl-E2/H (module M00881, complete in this genome)
Step 1: Octanoyl-[acp] <=> [Lipoyl-carrier protein E2]-N6-octanoyl-L-lysine. Octanoyl-[acp] + Lipoyl-carrier protein E2 <=> [Lipoyl-carrier protein E2]-N6-octanoyl-L-lysine + Acyl-carrier protein (R12427, EC 2.3.1.181). Catalysed by lipoyl(octanoyl) transferase: lipB (NIK97_12430).
Step 2: [Lipoyl-carrier protein E2]-N6-octanoyl-L-lysine <=> Enzyme N6-(dihydrolipoyl)lysine. [Lipoyl-carrier protein E2]-N6-octanoyl-L-lysine + [Fe-S] cluster scaffold protein carrying a [4Fe-4S]2+ cluster + 2 S-Adenosyl-L-methionine + 2 Reduced [2Fe-2S] ferredoxin + 8 H+ <=> Enzyme N6-(dihydrolipoyl)lysine + [Fe-S] cluster scaffold protein + 2 Hydrogen sulfide + 4 Fe2+ + 2 L-Methionine + 2 5'-Deoxyadenosine + 2 Oxidized [2Fe-2S] ferredoxin (R12423, EC 2.8.1.8). Catalysed by lipoyl synthase: lipA (NIK97_03365).
Step 3: From the substrate of step 1: Octanoyl-[acp] <=> [Glycine cleavage system H]-N6-octanoyl-L-lysine. Octanoyl-[acp] + Glycine cleavage system H <=> [Glycine cleavage system H]-N6-octanoyl-L-lysine + Acyl-carrier protein (R12428, EC 2.3.1.181). Catalysed by lipoyl(octanoyl) transferase: lipB.
Step 4: [Glycine cleavage system H]-N6-octanoyl-L-lysine <=> Dihydrolipoylprotein. [Glycine cleavage system H]-N6-octanoyl-L-lysine + [Fe-S] cluster scaffold protein carrying a [4Fe-4S]2+ cluster + 2 S-Adenosyl-L-methionine + 2 Reduced [2Fe-2S] ferredoxin + 8 H+ <=> Dihydrolipoylprotein + [Fe-S] cluster scaffold protein + 2 Hydrogen sulfide + 4 Fe2+ + 2 L-Methionine + 2 5'-Deoxyadenosine + 2 Oxidized [2Fe-2S] ferredoxin (R12424, EC 2.8.1.8). Catalysed by lipoyl synthase: lipA.

## Guanine ribonucleotide degradation, GMP => Urate (module M00959, complete in this genome)
Step 1: GMP <=> Guanosine. GMP + H2O <=> Guanosine + Orthophosphate (R01227, EC 3.1.3.5). Catalysed by 5'/3'-nucleotidase: surE.
Step 2: Guanosine <=> Guanine. Guanosine + Orthophosphate <=> Guanine + alpha-D-Ribose 1-phosphate (R02147, EC 2.4.2.1). Catalysed by purine-nucleoside/S-methyl-5'-thioadenosine phosphorylase / adenosine deaminase: pgeF.
Step 3: Guanine <=> Xanthine. Guanine + H2O <=> Xanthine + Ammonia (R01676, EC 3.5.4.3). Catalysed by guanine deaminase: NIK97_06645, guaD (NIK97_11225).
Step 4: Xanthine <=> Urate. Reaction R02103 (xdhA, xdhB), as in step 7 of module M00958.

## Ectoine degradation, ectoine => aspartate (module M00919, complete in this genome)
Step 1: Ectoine <=> N(alpha)-Acetyl-L-2,4-diaminobutyrate. Ectoine + H2O <=> N(alpha)-Acetyl-L-2,4-diaminobutyrate (R09800, EC 3.5.4.44). Catalysed by ectoine hydrolase: doeA (NIK97_13585).
Step 2: N(alpha)-Acetyl-L-2,4-diaminobutyrate <=> L-2,4-Diaminobutanoate. N(alpha)-Acetyl-L-2,4-diaminobutyrate + H2O <=> L-2,4-Diaminobutanoate + Acetate (R09801, EC 3.5.1.125). Catalysed by N2-acetyl-L-2,4-diaminobutanoate deacetylase: doeB (NIK97_13590).
Step 3: L-2,4-Diaminobutanoate <=> L-Aspartate 4-semialdehyde. L-Glutamate + L-Aspartate 4-semialdehyde <=> 2-Oxoglutarate + L-2,4-Diaminobutanoate (R06977, EC 2.6.1.76). Catalysed by L-2,4-diaminobutyrate transaminase: NIK97_13560.
Step 4: L-Aspartate 4-semialdehyde <=> L-Aspartate. L-Aspartate 4-semialdehyde + NAD+ + H2O <=> L-Aspartate + NADH + H+ (R09805, EC 1.2.1.-). Catalysed by aspartate-semialdehyde dehydrogenase: NIK97_13565.

## Serine biosynthesis, glycerate-3P => serine (module M00020, complete in this genome)
Step 1: 3-Phospho-D-glycerate <=> 3-Phosphonooxypyruvate. 3-Phospho-D-glycerate + NAD+ <=> 3-Phosphonooxypyruvate + NADH + H+ (R01513, EC 1.1.1.95). Catalysed by D-3-phosphoglycerate dehydrogenase / 2-oxoglutarate reductase: serA (NIK97_07025), serA (NIK97_14590).
Step 2: 3-Phosphonooxypyruvate <=> O-Phospho-L-serine. O-Phospho-L-serine + 2-Oxoglutarate <=> 3-Phosphonooxypyruvate + L-Glutamate (R04173, EC 2.6.1.52). Catalysed by phosphoserine aminotransferase: NIK97_07030.
Step 3: O-Phospho-L-serine <=> L-Serine. O-Phospho-L-serine + H2O <=> L-Serine + Orthophosphate (R00582, EC 3.1.3.3). Catalysed by phosphoserine phosphatase: serB (NIK97_04665).

## Proline biosynthesis, glutamate => proline (module M00015, complete in this genome)
Step 1: L-Glutamate <=> L-Glutamyl 5-phosphate. ATP + L-Glutamate <=> ADP + L-Glutamyl 5-phosphate (R00239, EC 2.7.2.11). Catalysed by glutamate 5-kinase: proB (NIK97_07800).
Step 2: L-Glutamyl 5-phosphate <=> L-Glutamate 5-semialdehyde. L-Glutamate 5-semialdehyde + Orthophosphate + NADP+ <=> L-Glutamyl 5-phosphate + NADPH + H+ (R03313, EC 1.2.1.41). Catalysed by glutamate-5-semialdehyde dehydrogenase: NIK97_07795.
Step 3: L-Glutamate 5-semialdehyde <=> (S)-1-Pyrroline-5-carboxylate. L-Glutamate 5-semialdehyde <=> (S)-1-Pyrroline-5-carboxylate + H2O (R03314). Non-enzymatic.
Step 4: (S)-1-Pyrroline-5-carboxylate <=> L-Proline. L-Proline + NADP+ <=> (S)-1-Pyrroline-5-carboxylate + NADPH + H+ (R01251, EC 1.5.1.2). Catalysed by pyrroline-5-carboxylate reductase: proC (NIK97_19260).

## Propanoyl-CoA metabolism, propanoyl-CoA => succinyl-CoA (module M00741, complete in this genome)
Step 1: Propanoyl-CoA <=> (S)-Methylmalonyl-CoA. ATP + Propanoyl-CoA + HCO3- <=> ADP + Orthophosphate + (S)-Methylmalonyl-CoA (R01859, EC 6.4.1.3). Catalysed by propionyl-CoA carboxylase alpha subunit: NIK97_03680; propionyl-CoA carboxylase beta subunit: NIK97_03675.
Step 2: (S)-Methylmalonyl-CoA <=> (R)-Methylmalonyl-CoA. (R)-Methylmalonyl-CoA <=> (S)-Methylmalonyl-CoA (R02765, EC 5.1.99.1). Catalysed by methylmalonyl-CoA/ethylmalonyl-CoA epimerase: mce (NIK97_01820).
Step 3: (R)-Methylmalonyl-CoA <=> Succinyl-CoA (R00833, EC 5.4.99.2). Catalysed by methylmalonyl-CoA mutase: scpA (NIK97_03685).

## UDP-Glc biosynthesis, Glc => UDP-Glc (module M00549, complete in this genome)
Step 1: alpha-D-Glucose <=> alpha-D-Glucose 6-phosphate. ATP + alpha-D-Glucose <=> ADP + alpha-D-Glucose 6-phosphate (R01786, EC 2.7.1.2). Catalysed by glucokinase: NIK97_06435.
Step 2: alpha-D-Glucose 6-phosphate <=> D-Glucose 1-phosphate. D-Glucose 1-phosphate <=> alpha-D-Glucose 6-phosphate (R00959, EC 5.4.2.2). Catalysed by phosphoglucomutase: NIK97_09685.
Step 3: D-Glucose 1-phosphate <=> UDP-glucose. UTP + D-Glucose 1-phosphate <=> Diphosphate + UDP-glucose (R00289, EC 2.7.7.9). Catalysed by UTP--glucose-1-phosphate uridylyltransferase: galU (NIK97_16575).

## Betaine biosynthesis, choline => betaine (module M00555, complete in this genome)
Step 1: Choline <=> Betaine aldehyde. Choline + Acceptor <=> Betaine aldehyde + Reduced acceptor (R01025, EC 1.1.99.1). Catalysed by choline dehydrogenase: betA (NIK97_00275).
Step 2: Betaine aldehyde <=> Betaine. Betaine aldehyde + NAD+ + H2O <=> Betaine + NADH + 2 H+ (R02565, EC 1.2.1.8). Catalysed by betaine-aldehyde dehydrogenase: betB (NIK97_00270). Alternatively: Betaine aldehyde + NADP+ + H2O <=> Betaine + NADPH + 2 H+ (R02566, EC 1.2.1.8). Catalysed by betaine-aldehyde dehydrogenase: betB.

## Phosphatidylcholine (PC) biosynthesis, PE => PC (module M00091, complete in this genome)
Step 1: Phosphatidylethanolamine <=> Phosphatidyl-N-methylethanolamine. S-Adenosyl-L-methionine + Phosphatidylethanolamine <=> S-Adenosyl-L-homocysteine + Phosphatidyl-N-methylethanolamine (R02056, EC 2.1.1.17). Catalysed by phosphatidylethanolamine/phosphatidyl-N-methylethanolamine N-methyltransferase: NIK97_09020, NIK97_15785.
Step 2: Phosphatidyl-N-methylethanolamine <=> Phosphatidyl-N-dimethylethanolamine. S-Adenosyl-L-methionine + Phosphatidyl-N-methylethanolamine <=> S-Adenosyl-L-homocysteine + Phosphatidyl-N-dimethylethanolamine (R03424, EC 2.1.1.71). Catalysed by phosphatidylethanolamine/phosphatidyl-N-methylethanolamine N-methyltransferase: NIK97_09020, NIK97_15785.
Step 3: Phosphatidyl-N-dimethylethanolamine <=> Phosphatidylcholine. S-Adenosyl-L-methionine + Phosphatidyl-N-dimethylethanolamine <=> S-Adenosyl-L-homocysteine + Phosphatidylcholine (R01320, EC 2.1.1.71). Catalysed by phosphatidylethanolamine/phosphatidyl-N-methylethanolamine N-methyltransferase: NIK97_09020, NIK97_15785.

## Phosphatidylethanolamine (PE) biosynthesis, PA => PS => PE (module M00093, complete in this genome)
Step 1: Phosphatidate <=> CDP-diacylglycerol. CTP + Phosphatidate <=> Diphosphate + CDP-diacylglycerol (R01799, EC 2.7.7.41). Catalysed by phosphatidate cytidylyltransferase: NIK97_03525, NIK97_15475.
Step 2: CDP-diacylglycerol <=> Phosphatidylserine. CDP-diacylglycerol + L-Serine <=> CMP + Phosphatidylserine (R01800, EC 2.7.8.8). Catalysed by CDP-diacylglycerol---serine O-phosphatidyltransferase: pssA (NIK97_11710).
Step 3: Phosphatidylserine <=> Phosphatidylethanolamine. Phosphatidylserine <=> Phosphatidylethanolamine + CO2 (R02055, EC 4.1.1.65). Catalysed by phosphatidylserine decarboxylase: NIK97_11705.

## Arginine biosynthesis, ornithine => arginine (module M00844, complete in this genome)
Step 1: Carbamoyl phosphate + L-Ornithine <=> L-Citrulline. Carbamoyl phosphate + L-Ornithine <=> Orthophosphate + L-Citrulline (R01398, EC 2.1.3.3). Catalysed by ornithine carbamoyltransferase: argF (NIK97_10895).
Step 2: L-Citrulline + L-Aspartate <=> N-(L-Arginino)succinate. ATP + L-Citrulline + L-Aspartate <=> AMP + Diphosphate + N-(L-Arginino)succinate (R01954, EC 6.3.4.5). Catalysed by argininosuccinate synthase: NIK97_09770.
Step 3: N-(L-Arginino)succinate <=> L-Arginine + Fumarate. N-(L-Arginino)succinate <=> Fumarate + L-Arginine (R01086, EC 4.3.2.1). Catalysed by argininosuccinate lyase: argH (NIK97_01525), argH (NIK97_08100), argH (NIK97_18470).

## UDP-Xyl/L-Ara biosynthesis, UDP-Glc => UDP-Xyl => UDP-L-Ala (module M00997, complete in this genome)
Step 1: UDP-glucose <=> UDP-glucuronate. UDP-glucose + H2O + 2 NAD+ <=> UDP-glucuronate + 2 NADH + 2 H+ (R00286, EC 1.1.1.22). Catalysed by UDPglucose 6-dehydrogenase: NIK97_05030, NIK97_16260.
Step 2: UDP-glucuronate <=> UDP-D-xylose. UDP-glucuronate <=> UDP-D-xylose + CO2 (R01384, EC 4.1.1.35). Catalysed by UDP-glucuronate decarboxylase: NIK97_16245.
Step 3: UDP-D-xylose <=> UDP-L-arabinose. UDP-L-arabinose <=> UDP-D-xylose (R01473, EC 5.1.3.5). Catalysed by UDP-arabinose 4-epimerase: galE (NIK97_16250).

## GDP-Man biosynthesis, Fru-6P => GDP-Man (module M01000, complete in this genome)
Step 1: D-Fructose 6-phosphate <=> D-Mannose 6-phosphate. D-Mannose 6-phosphate <=> D-Fructose 6-phosphate (R00772, EC 5.3.1.8). Catalysed by mannose-1-phosphate guanylyltransferase / mannose-6-phosphate isomerase: NIK97_00245.
Step 2: D-Mannose 6-phosphate <=> D-Mannose 1-phosphate (R01818, EC 5.4.2.8). Catalysed by phosphomannomutase: NIK97_00240.
Step 3: D-Mannose 1-phosphate <=> GDP-mannose. GTP + D-Mannose 1-phosphate <=> Diphosphate + GDP-mannose (R00885, EC 2.7.7.13). Catalysed by mannose-1-phosphate guanylyltransferase / mannose-6-phosphate isomerase: NIK97_00245.

## Cysteine biosynthesis, serine => cysteine (module M00021, complete in this genome)
Step 1: L-Serine <=> O-Acetyl-L-serine. L-Serine + Acetyl-CoA <=> O-Acetyl-L-serine + CoA (R00586, EC 2.3.1.30). Catalysed by serine O-acetyltransferase: cysE (NIK97_04070).
Step 2: O-Acetyl-L-serine + Hydrogen sulfide <=> L-Cysteine. O-Acetyl-L-serine + Hydrogen sulfide <=> L-Cysteine + Acetate (R00897, EC 2.5.1.47). Catalysed by cysteine synthase: NIK97_02995, cysK (NIK97_08025).

## Polyamine biosynthesis, arginine => ornithine => putrescine (module M00134, complete in this genome)
Step 1: L-Arginine <=> L-Ornithine. L-Arginine + H2O <=> L-Ornithine + Urea (R00551, EC 3.5.3.1). Catalysed by arginase: rocF (NIK97_05790).
Step 2: L-Ornithine <=> Putrescine. L-Ornithine <=> Putrescine + CO2 (R00670, EC 4.1.1.17). Catalysed by ornithine decarboxylase: odc2 (NIK97_16710).

## Glutathione biosynthesis, glutamate => glutathione (module M00118, complete in this genome)
Step 1: L-Glutamate <=> gamma-L-Glutamyl-L-cysteine. ATP + L-Glutamate + L-Cysteine <=> ADP + Orthophosphate + gamma-L-Glutamyl-L-cysteine (R00894, EC 6.3.2.2). Catalysed by glutamate---cysteine ligase: NIK97_15000.
Step 2: gamma-L-Glutamyl-L-cysteine <=> Glutathione. ATP + gamma-L-Glutamyl-L-cysteine + Glycine <=> ADP + Orthophosphate + Glutathione (R00497, EC 6.3.2.3). Catalysed by glutathione synthase: gshB (NIK97_09045).

## CAM (Crassulacean acid metabolism), light (module M00169, complete in this genome)
Step 1: (S)-Malate <=> Pyruvate + CO2. (S)-Malate + NADP+ <=> Pyruvate + CO2 + NADPH + H+ (R00216, EC 1.1.1.40). Catalysed by malate dehydrogenase (oxaloacetate-decarboxylating)(NADP+): NIK97_03185, NIK97_10120.
Step 2: Pyruvate <=> Phosphoenolpyruvate. ATP + Pyruvate + Orthophosphate <=> AMP + Phosphoenolpyruvate + Diphosphate (R00206, EC 2.7.9.1). Catalysed by pyruvate, orthophosphate dikinase: ppdK (NIK97_00030).

## Proline degradation, proline => glutamate (module M00970, complete in this genome)
Step 1: L-Proline <=> (S)-1-Pyrroline-5-carboxylate. L-Proline + Quinone <=> (S)-1-Pyrroline-5-carboxylate + Hydroquinone (R01253, EC 1.5.5.2). Catalysed by RHH-type transcriptional regulator, proline utilization regulon repressor / proline dehydrogenase / delta 1-pyrroline-5-carboxylate dehydrogenase: putA (NIK97_19795).
Step 2: (S)-1-Pyrroline-5-carboxylate <=> L-Glutamate 5-semialdehyde. L-Glutamate 5-semialdehyde <=> (S)-1-Pyrroline-5-carboxylate + H2O (R03314). Non-enzymatic.
Step 3: L-Glutamate 5-semialdehyde <=> L-Glutamate. L-Glutamate 5-semialdehyde + NADP+ + H2O <=> L-Glutamate + NADPH + H+ (R13148, EC 1.2.1.88). Catalysed by RHH-type transcriptional regulator, proline utilization regulon repressor / proline dehydrogenase / delta 1-pyrroline-5-carboxylate dehydrogenase: putA.

## GDP-L-Fuc biosynthesis, GDP-Man => GDP-L-Fuc (module M01016, complete in this genome)
Step 1: GDP-mannose <=> GDP-4-dehydro-6-deoxy-D-mannose. GDP-mannose <=> GDP-4-dehydro-6-deoxy-D-mannose + H2O (R00888, EC 4.2.1.47). Catalysed by GDPmannose 4,6-dehydratase: gmd (NIK97_14010).
Step 2: GDP-4-dehydro-6-deoxy-D-mannose <=> GDP-L-fucose. GDP-L-fucose + NADP+ <=> GDP-4-dehydro-6-deoxy-D-mannose + NADPH + H+ (R05692, EC 1.1.1.271). Catalysed by GDP-L-fucose synthase: NIK97_14015.

## beta-Oxidation (module M00087, partly present)
Step 1: Palmitoyl-CoA <=> trans-Hexadec-2-enoyl-CoA. Palmitoyl-CoA + FAD <=> trans-Hexadec-2-enoyl-CoA + FADH2 (R01279, EC 1.3.8.7). Catalysed by acyl-CoA dehydrogenase: NIK97_05760.
Step 2: trans-Hexadec-2-enoyl-CoA <=> (S)-3-Hydroxyhexadecanoyl-CoA. (S)-3-Hydroxyhexadecanoyl-CoA <=> trans-Hexadec-2-enoyl-CoA + H2O (R04738, EC 4.2.1.17). Catalysed by enoyl-CoA hydratase: NIK97_09375; 3-hydroxyacyl-CoA dehydrogenase / enoyl-CoA hydratase / 3-hydroxybutyryl-CoA epimerase: NIK97_19205.
Step 3: (S)-3-Hydroxyhexadecanoyl-CoA <=> 3-Oxopalmitoyl-CoA. (S)-3-Hydroxyhexadecanoyl-CoA + NAD+ <=> 3-Oxopalmitoyl-CoA + NADH + H+ (R04737, EC 1.1.1.35). Catalysed by 3-hydroxyacyl-CoA dehydrogenase / enoyl-CoA hydratase / 3-hydroxybutyryl-CoA epimerase: NIK97_19205.
Step 4: 3-Oxopalmitoyl-CoA <=> Tetradecanoyl-CoA + Acetyl-CoA. Reaction R03991. No gene is listed for this step.
Step 5: Tetradecanoyl-CoA <=> trans-Tetradec-2-enoyl-CoA. Tetradecanoyl-CoA + FAD <=> trans-Tetradec-2-enoyl-CoA + FADH2 (R03990, EC 1.3.8.7). Catalysed by acyl-CoA dehydrogenase: NIK97_05760.
Step 6: trans-Tetradec-2-enoyl-CoA <=> (S)-3-Hydroxytetradecanoyl-CoA. (S)-3-Hydroxytetradecanoyl-CoA <=> trans-Tetradec-2-enoyl-CoA + H2O (R04740, EC 4.2.1.17). Catalysed by enoyl-CoA hydratase: NIK97_09375; 3-hydroxyacyl-CoA dehydrogenase / enoyl-CoA hydratase / 3-hydroxybutyryl-CoA epimerase: NIK97_19205.
Step 7: (S)-3-Hydroxytetradecanoyl-CoA <=> 3-Oxotetradecanoyl-CoA. (S)-3-Hydroxytetradecanoyl-CoA + NAD+ <=> 3-Oxotetradecanoyl-CoA + NADH (R04739, EC 1.1.1.35). Catalysed by 3-hydroxyacyl-CoA dehydrogenase / enoyl-CoA hydratase / 3-hydroxybutyryl-CoA epimerase: NIK97_19205.
Step 8: 3-Oxotetradecanoyl-CoA <=> Lauroyl-CoA + Acetyl-CoA. Reaction R03858. No gene is listed for this step.
Step 9: Lauroyl-CoA <=> 2-trans-Dodecenoyl-CoA. Lauroyl-CoA + FAD <=> 2-trans-Dodecenoyl-CoA + FADH2 (R03857, EC 1.3.8.7). Catalysed by acyl-CoA dehydrogenase: NIK97_05760.
Step 10: 2-trans-Dodecenoyl-CoA <=> (S)-3-Hydroxydodecanoyl-CoA. (S)-3-Hydroxydodecanoyl-CoA <=> 2-trans-Dodecenoyl-CoA + H2O (R04170, EC 4.2.1.17). Catalysed by enoyl-CoA hydratase: NIK97_09375; 3-hydroxyacyl-CoA dehydrogenase / enoyl-CoA hydratase / 3-hydroxybutyryl-CoA epimerase: NIK97_19205.
Step 11: (S)-3-Hydroxydodecanoyl-CoA <=> 3-Oxododecanoyl-CoA. (S)-3-Hydroxydodecanoyl-CoA + NAD+ <=> 3-Oxododecanoyl-CoA + NADH + H+ (R04741, EC 1.1.1.35). Catalysed by 3-hydroxyacyl-CoA dehydrogenase / enoyl-CoA hydratase / 3-hydroxybutyryl-CoA epimerase: NIK97_19205.
Step 12: 3-Oxododecanoyl-CoA <=> Decanoyl-CoA + Acetyl-CoA. Reaction R04742. No gene is listed for this step.
Step 13: Decanoyl-CoA <=> trans-Dec-2-enoyl-CoA. Decanoyl-CoA + FAD <=> trans-Dec-2-enoyl-CoA + FADH2 (R04754, EC 1.3.8.7). Catalysed by acyl-CoA dehydrogenase: NIK97_05760.
Step 14: trans-Dec-2-enoyl-CoA <=> (S)-Hydroxydecanoyl-CoA. (S)-Hydroxydecanoyl-CoA <=> trans-Dec-2-enoyl-CoA + H2O (R04744, EC 4.2.1.17). Catalysed by enoyl-CoA hydratase: NIK97_09375; 3-hydroxyacyl-CoA dehydrogenase / enoyl-CoA hydratase / 3-hydroxybutyryl-CoA epimerase: NIK97_19205.
Step 15: (S)-Hydroxydecanoyl-CoA <=> 3-Oxodecanoyl-CoA. Reaction R04743. No gene is listed for this step.
Step 16: 3-Oxodecanoyl-CoA <=> Octanoyl-CoA + Acetyl-CoA. Reaction R03778. No gene is listed for this step.
Step 17: Octanoyl-CoA <=> trans-Oct-2-enoyl-CoA. Octanoyl-CoA + FAD <=> trans-Oct-2-enoyl-CoA + FADH2 (R03777, EC 1.3.8.7). Catalysed by acyl-CoA dehydrogenase: NIK97_05760.
Step 18: trans-Oct-2-enoyl-CoA <=> (S)-3-Hydroxyoctanoyl-CoA. (S)-3-Hydroxyoctanoyl-CoA <=> trans-Oct-2-enoyl-CoA + H2O (R04746, EC 4.2.1.17). Catalysed by enoyl-CoA hydratase: NIK97_09375; 3-hydroxyacyl-CoA dehydrogenase / enoyl-CoA hydratase / 3-hydroxybutyryl-CoA epimerase: NIK97_19205.
Step 19: (S)-3-Hydroxyoctanoyl-CoA <=> 3-Oxooctanoyl-CoA. (S)-3-Hydroxyoctanoyl-CoA + NAD+ <=> 3-Oxooctanoyl-CoA + NADH + H+ (R04745, EC 1.1.1.35). Catalysed by 3-hydroxyacyl-CoA dehydrogenase / enoyl-CoA hydratase / 3-hydroxybutyryl-CoA epimerase: NIK97_19205.
Step 20: 3-Oxooctanoyl-CoA <=> Hexanoyl-CoA + Acetyl-CoA. Reaction R04747. No gene is listed for this step.
Step 21: Hexanoyl-CoA <=> trans-Hex-2-enoyl-CoA. Hexanoyl-CoA + FAD <=> trans-Hex-2-enoyl-CoA + FADH2 (R04751, EC 1.3.8.1, 1.3.8.7). Catalysed by butyryl-CoA dehydrogenase: NIK97_14580; acyl-CoA dehydrogenase: NIK97_05760.
Step 22: trans-Hex-2-enoyl-CoA <=> (S)-Hydroxyhexanoyl-CoA. (S)-Hydroxyhexanoyl-CoA <=> trans-Hex-2-enoyl-CoA + H2O (R04749, EC 4.2.1.17). Catalysed by enoyl-CoA hydratase: NIK97_09375; 3-hydroxyacyl-CoA dehydrogenase / enoyl-CoA hydratase / 3-hydroxybutyryl-CoA epimerase: NIK97_19205.
Step 23: (S)-Hydroxyhexanoyl-CoA <=> 3-Oxohexanoyl-CoA. (S)-Hydroxyhexanoyl-CoA + NAD+ <=> 3-Oxohexanoyl-CoA + NADH + H+ (R04748, EC 1.1.1.35). Catalysed by 3-hydroxyacyl-CoA dehydrogenase / enoyl-CoA hydratase / 3-hydroxybutyryl-CoA epimerase: NIK97_19205.
Step 24: 3-Oxohexanoyl-CoA <=> Butanoyl-CoA + Acetyl-CoA. Acetyl-CoA + Butanoyl-CoA <=> CoA + 3-Oxohexanoyl-CoA (R01177, EC 2.3.1.9). Catalysed by acetyl-CoA C-acetyltransferase: NIK97_07415, NIK97_14575, NIK97_19200.
Step 25: Butanoyl-CoA <=> Crotonoyl-CoA. Butanoyl-CoA + FAD <=> FADH2 + Crotonoyl-CoA (R01175, EC 1.3.8.1, 1.3.8.7). Catalysed by butyryl-CoA dehydrogenase: NIK97_14580; acyl-CoA dehydrogenase: NIK97_05760.
Step 26: Crotonoyl-CoA <=> (S)-3-Hydroxybutanoyl-CoA. (S)-3-Hydroxybutanoyl-CoA <=> Crotonoyl-CoA + H2O (R03026, EC 4.2.1.17). Catalysed by enoyl-CoA hydratase: NIK97_09375; 3-hydroxyacyl-CoA dehydrogenase / enoyl-CoA hydratase / 3-hydroxybutyryl-CoA epimerase: NIK97_19205.
Step 27: (S)-3-Hydroxybutanoyl-CoA <=> Acetoacetyl-CoA. (S)-3-Hydroxybutanoyl-CoA + NAD+ <=> Acetoacetyl-CoA + NADH + H+ (R01975, EC 1.1.1.35). Catalysed by 3-hydroxyacyl-CoA dehydrogenase / enoyl-CoA hydratase / 3-hydroxybutyryl-CoA epimerase: NIK97_19205.
Step 28: Acetoacetyl-CoA <=> Acetyl-CoA. 2 Acetyl-CoA <=> CoA + Acetoacetyl-CoA (R00238, EC 2.3.1.9). Catalysed by acetyl-CoA C-acetyltransferase: NIK97_07415, NIK97_14575, NIK97_19200.

## Reductive pentose phosphate cycle (Calvin cycle) (module M00165, partly present)
Step 1: CO2 + D-Ribulose 1,5-bisphosphate <=> 3-Phospho-D-glycerate. Reaction R00024. No gene is listed for this step.
Step 2: 3-Phospho-D-glycerate <=> 3-Phospho-D-glyceroyl phosphate. Reaction R01512 (NIK97_07235), as in step 4 of module M00003.
Step 3: 3-Phospho-D-glyceroyl phosphate <=> D-Glyceraldehyde 3-phosphate. Reaction R01061 (gap), as in step 5 of module M00003.
Step 4: D-Glyceraldehyde 3-phosphate <=> Glycerone phosphate. Reaction R01015 (tpiA), as in step 6 of module M00003.
Step 5: D-Glyceraldehyde 3-phosphate + Glycerone phosphate <=> D-Fructose 1,6-bisphosphate. Reaction R01068 (NIK97_07245, fba), as in step 7 of module M00003.
Step 6: D-Fructose 1,6-bisphosphate <=> D-Fructose 6-phosphate. Reaction R00762 (NIK97_15395, glpX), as in step 8 of module M00003.
Step 7: D-Fructose 6-phosphate + D-Glyceraldehyde 3-phosphate <=> D-Erythrose 4-phosphate + D-Xylulose 5-phosphate. Reaction R01067 (tkt), as in step 8 of module M00004.
Step 8: D-Erythrose 4-phosphate + Glycerone phosphate <=> Sedoheptulose 1,7-bisphosphate. Sedoheptulose 1,7-bisphosphate <=> Glycerone phosphate + D-Erythrose 4-phosphate (R01829, EC 4.1.2.13). Catalysed by fructose-bisphosphate aldolase, class I: NIK97_07245; fructose-bisphosphate aldolase, class II: fba.
Step 9: From the product of step 7: D-Erythrose 4-phosphate + D-Fructose 6-phosphate <=> Sedoheptulose 7-phosphate + D-Glyceraldehyde 3-phosphate. Reaction R08575 (fsa), as in step 7 of module M00004.
Step 10: From the product of step 8: Sedoheptulose 1,7-bisphosphate <=> Sedoheptulose 7-phosphate. Sedoheptulose 1,7-bisphosphate + H2O <=> Sedoheptulose 7-phosphate + Orthophosphate (R01845, EC 3.1.3.11, 3.1.3.37). Catalysed by fructose-1,6-bisphosphatase II / sedoheptulose-1,7-bisphosphatase: glpX.
Step 11: Sedoheptulose 7-phosphate + D-Glyceraldehyde 3-phosphate <=> D-Ribose 5-phosphate + D-Xylulose 5-phosphate. Reaction R01641 (tkt), as in step 6 of module M00004.
Step 12: D-Ribose 5-phosphate <=> D-Ribulose 5-phosphate. Reaction R01056 (rpiA), as in step 5 of module M00004.
Step 13: From the product of step 11: D-Xylulose 5-phosphate <=> D-Ribulose 5-phosphate. Reaction R01529 (rpe), as in step 4 of module M00004.
Step 14: D-Ribulose 5-phosphate <=> D-Ribulose 1,5-bisphosphate. Reaction R01523. No gene is listed for this step.

## Cobalamin biosynthesis, anaerobic, uroporphyrinogen III => sirohydrochlorin => cobyrinate a,c-diamide (module M00924, partly present)
Step 1: Uroporphyrinogen III <=> Precorrin 2. 2 S-Adenosyl-L-methionine + Uroporphyrinogen III <=> 2 S-Adenosyl-L-homocysteine + Precorrin 2 (R03194, EC 2.1.1.107). Catalysed by uroporphyrin-III C-methyltransferase / precorrin-2 dehydrogenase / sirohydrochlorin ferrochelatase: cysG (NIK97_10275); uroporphyrin-III C-methyltransferase: cobA (NIK97_04270).
Step 2: Precorrin 2 <=> Sirohydrochlorin. Precorrin 2 + NAD+ <=> Sirohydrochlorin + NADH + H+ (R03947, EC 1.3.1.76). Catalysed by uroporphyrin-III C-methyltransferase / precorrin-2 dehydrogenase / sirohydrochlorin ferrochelatase: cysG.
Step 3: Sirohydrochlorin <=> Cobalt-sirohydrochlorin. Reaction R05807. No gene is listed for this step.
Step 4: Cobalt-sirohydrochlorin <=> Cobalt-factor III. Cobalt-sirohydrochlorin + S-Adenosyl-L-methionine <=> Cobalt-factor III + S-Adenosyl-L-homocysteine (R05808, EC 2.1.1.151). Catalysed by precorrin-2/cobalt-factor-2 C20-methyltransferase: NIK97_04225.
Step 5: Cobalt-factor III <=> Cobalt-precorrin 4. S-Adenosyl-L-methionine + Cobalt-factor III + Reduced acceptor <=> S-Adenosyl-L-homocysteine + Cobalt-precorrin 4 + Acceptor (R11580, EC 2.1.1.272). Catalysed by precorrin-3B C17-methyltransferase / cobalt-factor III methyltransferase: NIK97_04290; cobalt-precorrin 5A hydrolase / cobalt-factor III methyltransferase / precorrin-3B C17-methyltransferase: cobJ (NIK97_04230).
Step 6: Cobalt-precorrin 4 <=> Cobalt-precorrin 5A. Cobalt-precorrin 4 + S-Adenosyl-L-methionine <=> Cobalt-precorrin 5A + S-Adenosyl-L-homocysteine (R05810, EC 2.1.1.271). Catalysed by precorrin-4/cobalt-precorrin-4 C11-methyltransferase: cobM (NIK97_04285).
Step 7: Cobalt-precorrin 5A <=> Cobalt-precorrin 5B. Cobalt-precorrin 5A + H2O <=> Cobalt-precorrin 5B + Acetaldehyde (R07772, EC 3.7.1.12). Catalysed by cobalt-precorrin 5A hydrolase / cobalt-factor III methyltransferase / precorrin-3B C17-methyltransferase: cobJ.
Step 8: Cobalt-precorrin 5B <=> Cobalt-precorrin 6. Cobalt-precorrin 5B + S-Adenosyl-L-methionine <=> Cobalt-precorrin 6 + S-Adenosyl-L-homocysteine (R07773, EC 2.1.1.195). Catalysed by cobalt-precorrin-5B (C1)-methyltransferase: NIK97_04275.
Step 9: Cobalt-precorrin 6 <=> Cobalt-dihydro-precorrin 6. Cobalt-precorrin 6 + NADH + H+ <=> Cobalt-dihydro-precorrin 6 + NAD+ (R05812, EC 1.3.1.106). Catalysed by precorrin-6A/cobalt-precorrin-6A reductase: NIK97_04280.
Step 10: Cobalt-dihydro-precorrin 6 <=> Cobalt-precorrin 7. Cobalt-dihydro-precorrin 6 + S-Adenosyl-L-methionine <=> Cobalt-precorrin 7 + S-Adenosyl-L-homocysteine + CO2 (R07774, EC 2.1.1.196). Catalysed by precorrin-6B C5,15-methyltransferase / cobalt-precorrin-6B C5,C15-methyltransferase: cbiE (NIK97_04210).
Step 11: Cobalt-precorrin 7 <=> Cobalt-precorrin 8. Cobalt-precorrin 7 + S-Adenosyl-L-methionine <=> Cobalt-precorrin 8 + S-Adenosyl-L-homocysteine (R07775, EC 2.1.1.289). Catalysed by precorrin-6B C5,15-methyltransferase / cobalt-precorrin-6B C5,C15-methyltransferase: cbiE.
Step 12: Cobalt-precorrin 8 <=> Cobyrinate (R05814, EC 5.4.99.60). Catalysed by precorrin-8X/cobalt-precorrin-8 methylmutase: NIK97_04220.
Step 13: Cobyrinate <=> Cob(II)yrinate a,c diamide. Cobyrinate + 2 L-Glutamine + 2 ATP + 2 H2O <=> Cob(II)yrinate a,c diamide + 2 L-Glutamate + 2 ADP + 2 Orthophosphate (R05815, EC 6.3.5.11). Catalysed by cobyrinic acid a,c-diamide synthase: NIK97_04265.

## Tetrahydrofolate biosynthesis, GTP => THF (module M00126, partly present)
Step 1: GTP <=> Formamidopyrimidine nucleoside triphosphate. Reaction R00428 (folE), as in step 1 of module M00988.
Step 2: Formamidopyrimidine nucleoside triphosphate <=> 2,5-Diaminopyrimidine nucleoside triphosphate. Reaction R05046 (folE), as in step 2 of module M00988.
Step 3: 2,5-Diaminopyrimidine nucleoside triphosphate <=> 2,5-Diamino-6-(5'-triphosphoryl-3',4'-trihydroxy-2'-oxopentyl)-amino-4-oxopyrimidine. Reaction R05048 (folE), as in step 3 of module M00988.
Step 4: 2,5-Diamino-6-(5'-triphosphoryl-3',4'-trihydroxy-2'-oxopentyl)-amino-4-oxopyrimidine <=> 7,8-Dihydroneopterin 3'-triphosphate. Reaction R04639 (folE), as in step 4 of module M00988.
Step 5: 7,8-Dihydroneopterin 3'-triphosphate <=> Dihydroneopterin phosphate. Reaction R04638. No gene is listed for this step.
Step 6: Dihydroneopterin phosphate <=> 7,8-Dihydroneopterin. Reaction R04621. No gene is listed for this step.
Step 7: 7,8-Dihydroneopterin <=> 6-(Hydroxymethyl)-7,8-dihydropterin. 7,8-Dihydroneopterin <=> Glycolaldehyde + 6-(Hydroxymethyl)-7,8-dihydropterin (R03504, EC 4.1.2.25). Catalysed by 7,8-dihydroneopterin aldolase/epimerase/oxygenase: folB (NIK97_03105).
Step 8: 6-(Hydroxymethyl)-7,8-dihydropterin <=> 6-Hydroxymethyl-7,8-dihydropterin diphosphate. ATP + 6-(Hydroxymethyl)-7,8-dihydropterin <=> AMP + 6-Hydroxymethyl-7,8-dihydropterin diphosphate (R03503, EC 2.7.6.3). Catalysed by 2-amino-4-hydroxy-6-hydroxymethyldihydropteridine diphosphokinase: folK (NIK97_03100).
Step 9: From the product of step 7: 6-(Hydroxymethyl)-7,8-dihydropterin <=> Dihydropteroate. 6-(Hydroxymethyl)-7,8-dihydropterin + 4-Aminobenzoate <=> Dihydropteroate + H2O (R03066, EC 2.5.1.15). Catalysed by dihydropteroate synthase: folP (NIK97_03110).
Step 10: From the product of step 8: 6-Hydroxymethyl-7,8-dihydropterin diphosphate <=> Dihydropteroate. 6-Hydroxymethyl-7,8-dihydropterin diphosphate + 4-Aminobenzoate <=> Diphosphate + Dihydropteroate (R03067, EC 2.5.1.15). Catalysed by dihydropteroate synthase: folP.
Step 11: Dihydropteroate <=> Dihydrofolate. ATP + Dihydropteroate + L-Glutamate <=> ADP + Orthophosphate + Dihydrofolate (R02237, EC 6.3.2.12, 6.3.2.17). Catalysed by dihydrofolate synthase / folylpolyglutamate synthase: NIK97_08885.
Step 12: Dihydrofolate <=> Tetrahydrofolate. Tetrahydrofolate + NAD+ <=> Dihydrofolate + NADH + H+ (R00936, EC 1.5.1.3). Catalysed by dihydrofolate reductase: NIK97_04700. Alternatively: Tetrahydrofolate + NADP+ <=> Dihydrofolate + NADPH + H+ (R00939, EC 1.5.1.3). Catalysed by dihydrofolate reductase: NIK97_04700.
